Pathway: Polyketide sugar unit biosynthesis - Streptomyces sp. RLB1-33
KEGG pathway strl00523
Organism: Streptomyces sp. RLB1-33 (Prokaryotes > Bacteria > Actinomycetota > Streptomyces)
Projected from a reference pathway through KEGG orthologs, so not all of it need apply to this organism.
Class: Metabolism > Metabolism of terpenoids and polyketides

dTDP-L-Rha biosynthesis, Glc-1P => dTDP-L-Rha (module M00793, complete in this genome):
(1) D-Glucose 1-phosphate => dTDP-glucose. dTTP + D-Glucose 1-phosphate <=> Diphosphate + dTDP-glucose (R02328, EC 2.7.7.24). Catalysed by glucose-1-phosphate thymidylyltransferase: rfbA (HEP84_32325), HEP84_53005.
(2) dTDP-glucose => dTDP-4-oxo-6-deoxy-D-glucose. dTDP-glucose <=> dTDP-4-oxo-6-deoxy-D-glucose + H2O (R06513, EC 4.2.1.46). Catalysed by dTDP-glucose 4,6-dehydratase: rfbB (HEP84_32345), rfbB (HEP84_53000).
(3) dTDP-4-oxo-6-deoxy-D-glucose <=> dTDP-4-dehydro-beta-L-rhamnose (R06514, EC 5.1.3.13). Catalysed by dTDP-4-dehydrorhamnose 3,5-epimerase: HEP84_32335, rfbC (HEP84_37605).
(4) dTDP-4-dehydro-beta-L-rhamnose => dTDP-L-rhamnose. dTDP-L-rhamnose + NADP+ <=> dTDP-4-dehydro-beta-L-rhamnose + NADPH + H+ (R02777, EC 1.1.1.133). Catalysed by dTDP-4-dehydrorhamnose reductase: rfbD (HEP84_32350).

Further reactions:
* dTDP-4-oxo-6-deoxy-D-glucose => dTDP-3,4-dioxo-2,6-dideoxy-D-glucose. dTDP-4-oxo-6-deoxy-D-glucose <=> dTDP-3,4-dioxo-2,6-dideoxy-D-glucose + H2O (R05518, EC 4.2.1.159). Catalysed by dTDP-4-dehydro-6-deoxy-alpha-D-glucopyranose 2,3-dehydratase: HEP84_53020.
* dTDP-3-methyl-4-oxo-2,6-dideoxy-D-glucose <=> dTDP-3-methyl-4-oxo-2,6-dideoxy-L-allose (R08934, EC 5.1.3.-). Catalysed by NDP-hexose 5-epimerase: HEP84_52970.
* dTDP-6-deoxy-beta-L-talose <=> dTDP-L-rhamnose (R10279, EC 5.1.3.25). Catalysed by dTDP-L-rhamnose 4-epimerase: HEP84_27505.

Modules complete in this genome:
* dTDP-L-Rha biosynthesis, Glc-1P => dTDP-L-Rha (M00793)
